One subsystem of AGORA2 Helicobacter pylori Shi470, a genome-scale metabolic model of Helicobacter pylori Shi470, version 2.01: 11 reactions and 7 genes.
Reactions are grouped by the subsystem they have in other AGORA2 strains.

1. (R)-2,3-Dihydroxy-3-methylpentanoate:NADP+ oxidoreductase, EC 1.1.1.86
   (R)-2,3-Dihydroxy-3-methylpentanoate + NADP+ <=> (R)-3-Hydroxy-3-methyl-2-oxopentanoate + H+ + NADPH  (cytoplasm)
   Genes: WP_001207745.1 or HPSH_RS01625 or HPSH_RS01625 or WP_001207745.1
   MetaNetX MNXR83171

2. (S)-2-Aceto-2-hydroxybutanoate isomerase, EC 1.1.1.86, 5.4.99.3
   (S)-2-Aceto-2-hydroxybutanoate <=> (R)-3-Hydroxy-3-methyl-2-oxopentanoate  (cytoplasm)
   Genes: HPSH_RS01625 or WP_001207745.1 or WP_001207745.1 or HPSH_RS01625
   MetaNetX MNXR76597

3. acetolactate synthase, EC 2.2.1.6
   H+ + 2 Pyruvate => (S)-2-Acetolactate + CO2  (cytoplasm)
   Genes: WP_000750992.1
   MetaNetX MNXR68259

4. pyruvatethiamin diphosphate acetaldehydetransferase, EC 2.2.1.6
   H+ + Pyruvate + Thiamine diphosphate => CO2 + Hydroxy ethyl Thiamin diphosphate  (cytoplasm)
   Genes: WP_000750992.1
   MetaNetX MNXR73600

5. Isoleucine Transaminase, EC 2.6.1.42
   2-Oxoglutarate + L-isoleucine <=> 3-methyl-2-oxopentanoate + L-glutamate  (cytoplasm)
   Genes: 512562.5.1461_18.peg
   Rhea 24804; KEGG R02199; MetaNetX MNXR96228

6. 2-oxoisovalerate dehydrogenase (acylating; 3-methyl-2-oxopentanoate), EC 1.2.1.25
   3-methyl-2-oxopentanoate + CoA + NAD+ => 2-methylbutanoyl-CoA(4-) + CO2 + NADH  (cytoplasm)
   MetaNetX MNXR79602

7. Leucine Transaminase, EC 2.6.1.42, 2.6.1.6, 2.6.1.67
   2-Oxoglutarate + L-leucine <=> 4-methyl-2-oxopentanoate + L-glutamate  (cytoplasm)
   Genes: 512562.5.1461_18.peg
   Rhea 18324; KEGG R01090; MetaNetX MNXR96229

8. 2-oxoisovalerate dehydrogenase (acylating; 4-methyl-2-oxopentaoate), EC 1.2.1.25
   4-methyl-2-oxopentanoate + CoA + NAD+ <=> CO2 + Isovaleryl-CoA + NADH  (cytoplasm)
   MetaNetX MNXR3955

9. Valine Transaminase, EC 2.6.1.42, 2.6.1.6
   2-Oxoglutarate + L-valine <=> 3-methyl-2-oxobutanoate + L-glutamate  (cytoplasm)
   Genes: 512562.5.1461_18.peg
   KEGG R01214; MetaNetX MNXR96230

10. 2-Methylacetyl-CoA thiolase, EC 2.3.1.16
   2-methylacetoacetyl-CoA(4-) + CoA => Acetyl-CoA + Propanoyl-CoA  (cytoplasm)
   Genes: HPSH_RS03260
   MetaNetX MNXR342

11. 3-oxoacid CoA-transferase (Succinyl-CoA: acetoacetate), EC 2.8.3.5
   Acetoacetate + Succinyl-CoA <=> Acetoacetyl-CoA + Succinate  (cytoplasm)
   Genes: HPSH_RS03250 or HPSH_RS03255
   MetaNetX MNXR3946

Genes: WP_001207745.1, HPSH_RS01625, WP_000750992.1, 512562.5.1461_18.peg, HPSH_RS03260, HPSH_RS03250, HPSH_RS03255

Subsystem: Valine, leucine, and isoleucine metabolism